Organism: Rattus norvegicus
Category: Metabolic

## Reactions
1. NADH + Dihydroxyacetone phosphate + Hydrogen Ion => NAD + Glycerol 3-phosphate; catalyst: Glycerol-3-phosphate dehydrogenase [NAD(+)], cytoplasmic (Gpd1l)
2. Isotetracosanoyl-CoA + Glycerol 3-phosphate => Coenzyme A + LPA(i-24:0/0:0); catalyst: Glycerol-3-phosphate acyltransferase 2, mitochondrial (Gpat2)
3. Transport: LPA(i-24:0/0:0) [Mitochondrial Outer Membrane] => LPA(i-24:0/0:0) [Endoplasmic Reticulum Membrane]
4. Palmityl-CoA + LPA(i-24:0/0:0) => Coenzyme A + PA(i-24:0/16:0); catalyst: 1-acylglycerol-3-phosphate O-acyltransferase 1
5. PA(i-24:0/16:0) + Water => DG(i-24:0/16:0/0:0) + Phosphate; catalyst: Lipin 2
6. Palmityl-CoA + DG(i-24:0/16:0/0:0) => Coenzyme A + TG(i-24:0/16:0/16:0); catalyst: Diacylglycerol O-acyltransferase (Dgat1)

## Linked pathways
Glycolysis via Dihydroxyacetone phosphate

## Proteins
Glycerol-3-phosphate dehydrogenase [NAD(+)] (Gpd1l, D3ZAP9); Glycerol-3-phosphate acyltransferase 2, mitochondrial (Gpat2, D3ZI76); 1-acylglycerol-3-phosphate O-acyltransferase 1; Lipin 2; Diacylglycerol O-acyltransferase 1 (Dgat1, Q9ERM3)

## Metabolites
Coenzyme A; DG(i-24:0/16:0/0:0); Dihydroxyacetone phosphate; Glycerol 3-phosphate; Hydrogen Ion; Isotetracosanoyl-CoA; LPA(i-24:0/0:0); NAD; NADH; PA(i-24:0/16:0); Palmityl-CoA; Phosphate; TG(i-24:0/16:0/16:0); Water

## Description
A triglyceride (TG, triacylglycerol, TAG, or triacylglyceride) is an ester derived from glycerol and three fatty acids. Triglycerides are the main constituents of body fat in humans and other animals, as well as vegetable fat. They are also present in the blood to enable the bidirectional transference of adipose fat and blood glucose from the liver, and are a major component of human skin oils (Wikipedia). De novo biosynthesis of triglycerides is also known as the phosphatidic acid pathway, and it is mainly associated with the liver and adipose tissue. All membrane-localized enzymes are coloured dark green in the image. First, dihydroxyacetone phosphate (or glycerone phosphate) from glycolysis is used by the cytosolic enzyme glycerol-3-phosphate dehydrogenase [NAD(+)] to synthesize sn-glycerol 3-phosphate. Second, the mitochondrial outer membrane enzyme glycerol-3-phosphate acyltransferase esterifies an acyl-group to the sn-1 position of sn-glycerol 3-phosphate to form 1-acyl-sn-glycerol 3-phosphate (lysophosphatidic acid or LPA). The next three steps are localized to the endoplasmic reticulum membrane. The enzyme 1-acyl-sn-glycerol-3-phosphate acyltransferase converts LPA into phosphatidic acid (1,2-diacyl-sn-glycerol 3-phosphate) by esterifying an acyl-group to the sn-2 position of the glycerol backbone. Next, magnesium-dependent phosphatidate phosphatase catalyzes the conversion of phosphatidic acid into diacylglycerol. Last, the enzyme diacylglycerol O-acyltransferase synthesizes triacylglycerol from diacylglycerol and a fatty acyl-CoA.

Pathway: De Novo Triacylglycerol Biosynthesis TG(i-24:0/16:0/16:0) (SMP0108053, PW109094)